Fatty acid synthesis in Escherichia coli KTE145
Subsystem of AGORA2 Escherichia coli KTE145, a genome-scale metabolic model of Escherichia coli KTE145, version 2.01. It holds 133 reactions and 14 genes.

- 10-methyl-trans-undec-2-enoyl-ACP + H+ + NADH → 10-methyl-undecanoyl-ACP + NAD+ in the cytosol. 10-methyl-trans-undec-2-enoyl-ACPNAD+ oxidoreductase (A-specific) (EC 1.3.1.9), encoded by WK5_RS15820.
- 10-methyl-undecanoyl-ACP + H+ + Malonyl-[acyl-carrier protein] → 12-methyl-3-oxo-tridecanoyl-ACP + acyl carrier protein + CO2 in the cytosol. 10-methyl-undecanoyl-ACPmalonyl-[acyl-carrier-protein] C-acyltransferase (decarboxylating) (EC 2.3.1.41), encoded by WK5_RS17010 and WK5_RS17030.
- 12-methyl-3-oxo-tridecanoyl-ACP + H+ + NADPH ⇌ 12-methyl-3-hydroxy-tridecanoyl-ACP + NADP+ in the cytosol. 12-methyl-3-oxo-tridecanoyl-ACPNADP+ oxidoreductase (EC 1.1.1.100), encoded by WK5_RS17020 or WK5_RS01050.
- acyl carrier protein + CO2 + H2O + Myristoyl-ACP (n-C14:0ACP) + 2 NADP+ → Dodecanoyl-ACP (n-C12:0ACP) + 3 H+ + Malonyl-[acyl-carrier protein] + 2 NADPH in the cytosol. Fatty-acyl-ACP synthase (n-C14:0ACP), reversed, no gene assigned.
- Dodecanoyl-ACP (n-C12:0ACP) + H+ + Malonyl-[acyl-carrier protein] → 3-Oxotetradecanoyl-[acyl-carrier protein] + acyl carrier protein + CO2 in the cytosol. 3-oxoacyl-[acyl-carrier-protein] synthase (n-C14:0) (EC 2.3.1.41), encoded by (WK5_RS17010 and WK5_RS17030) or WK5_RS10865.
- 3-Oxotetradecanoyl-[acyl-carrier protein] + H+ + NADPH ⇌ (R)-3-Hydroxytetradecanoyl-[acyl-carrier protein] + NADP+ in the cytosol. 3-oxoacyl-[acyl-carrier-protein] reductase (n-C14:0) (EC 1.1.1.100), encoded by WK5_RS17020 or WK5_RS01050.
- (R)-3-Hydroxytetradecanoyl-[acyl-carrier protein] → H2O + trans-Tetradec-2-enoyl-[acyl-carrier protein] in the cytosol. 3-hydroxyacyl-[acyl-carrier-protein] dehydratase (n-C14:0) (EC 4.2.1.59), no gene assigned.
- H+ + NADH + trans-Tetradec-2-enoyl-[acyl-carrier protein] → Myristoyl-ACP (n-C14:0ACP) + NAD+ in the cytosol. enoyl-[acyl-carrier-protein] reductase (NADH) (n-C14:0) (EC 1.3.1.9), encoded by WK5_RS15820.
- H+ + Malonyl-[acyl-carrier protein] + Myristoyl-ACP (n-C14:0ACP) → 3-Oxohexadecanoyl-[acyl-carrier protein] + acyl carrier protein + CO2 in the cytosol. 3-oxoacyl-[acyl-carrier-protein] synthase (n-C16:0) (EC 2.3.1.41), encoded by (WK5_RS17010 and WK5_RS17030) or WK5_RS10865.
- 3-Oxohexadecanoyl-[acyl-carrier protein] + H+ + NADPH ⇌ R-3-hydroxypalmitoyl-[acyl-carrier protein] + NADP+ in the cytosol. 3-oxoacyl-[acyl-carrier-protein] reductase (n-C16:0) (EC 1.1.1.100), encoded by WK5_RS17020 or WK5_RS01050.
- R-3-hydroxypalmitoyl-[acyl-carrier protein] → H2O + trans-Hexadec-2-enoyl-[acyl-carrier protein] in the cytosol. 3-hydroxyacyl-[acyl-carrier-protein] dehydratase (n-C16:0) (EC 4.2.1.59), no gene assigned.
- H+ + NADH + trans-Hexadec-2-enoyl-[acyl-carrier protein] → NAD+ + Palmitoyl-ACP (n-C16:0ACP) in the cytosol. enoyl-[acyl-carrier-protein] reductase (NADH) (n-C16:0) (EC 1.3.1.9), encoded by WK5_RS15820.
- H+ + Malonyl-[acyl-carrier protein] + Palmitoyl-ACP (n-C16:0ACP) → 3-Oxooctadecanoyl-[acyl-carrier protein] + acyl carrier protein + CO2 in the cytosol. 3-oxoacyl-[acyl-carrier-protein] synthase (n-C18:0) (EC 2.3.1.41), encoded by WK5_RS17030 and WK5_RS17010.
- 3-Oxooctadecanoyl-[acyl-carrier protein] + H+ + NADPH ⇌ (R)-3-Hydroxyoctadecanoyl-[acyl-carrier protein] + NADP+ in the cytosol. 3-oxoacyl-[acyl-carrier-protein] reductase (n-C18:0) (EC 1.1.1.100), encoded by WK5_RS17020 or WK5_RS01050.
- (R)-3-Hydroxyoctadecanoyl-[acyl-carrier protein] → H2O + trans-octadec-2-enoyl-[acyl-carrier protein] in the cytosol. 3-hydroxyacyl-[acyl-carrier-protein] dehydratase (n-C18:0) (EC 4.2.1.59), no gene assigned.
- H+ + NADH + trans-octadec-2-enoyl-[acyl-carrier protein] → NAD+ + Octadecanoyl-ACP (n-C18:0ACP) in the cytosol. enoyl-[acyl-carrier-protein] reductase (NADH) (n-C18:0) (EC 1.3.1.9), encoded by WK5_RS15820.
- H+ + Malonyl-[acyl-carrier protein] + Octanoyl-ACP (n-C8:0ACP) → 3-Oxodecanoyl-[acyl-carrier protein] + acyl carrier protein + CO2 in the cytosol. 3-oxoacyl-[acyl-carrier-protein] synthase (n-C10:0) (EC 2.3.1.41), encoded by (WK5_RS17010 and WK5_RS17030) or WK5_RS10865.
- 3-Oxodecanoyl-[acyl-carrier protein] + H+ + NADPH ⇌ (R)-3-Hydroxydecanoyl-[acyl-carrier protein] + NADP+ in the cytosol. 3-oxoacyl-[acyl-carrier-protein] reductase (n-C10:0) (EC 1.1.1.100), encoded by WK5_RS17020 or WK5_RS01050.
- (R)-3-Hydroxydecanoyl-[acyl-carrier protein] → H2O + trans-Dec-2-enoyl-[acyl-carrier protein] in the cytosol. 3-hydroxyacyl-[acyl-carrier-protein] dehydratase (n-C10:0) (EC 4.2.1.59), no gene assigned.
- H+ + NADH + trans-Dec-2-enoyl-[acyl-carrier protein] → Decanoyl-ACP (n-C10:0ACP) + NAD+ in the cytosol. enoyl-[acyl-carrier-protein] reductase (NADH) (n-C10:0) (EC 1.3.1.9), encoded by WK5_RS15820.
- Decanoyl-ACP (n-C10:0ACP) + H+ + Malonyl-[acyl-carrier protein] → 3-Oxododecanoyl-[acyl-carrier protein] + acyl carrier protein + CO2 in the cytosol. 3-oxoacyl-[acyl-carrier-protein] synthase (n-C12:0) (EC 2.3.1.41), encoded by (WK5_RS17010 and WK5_RS17030) or WK5_RS10865.
- 3-Oxododecanoyl-[acyl-carrier protein] + H+ + NADPH ⇌ (R)-3-Hydroxydodecanoyl-[acyl-carrier protein] + NADP+ in the cytosol. 3-oxoacyl-[acyl-carrier-protein] reductase (n-C12:0) (EC 1.1.1.100), encoded by WK5_RS01050 or WK5_RS17020.
- (R)-3-Hydroxydodecanoyl-[acyl-carrier protein] → H2O + trans-Dodec-2-enoyl-[acyl-carrier protein] in the cytosol. 3-hydroxyacyl-[acyl-carrier-protein] dehydratase (n-C12:0) (EC 4.2.1.59), no gene assigned.
- H+ + NADH + trans-Dodec-2-enoyl-[acyl-carrier protein] → Dodecanoyl-ACP (n-C12:0ACP) + NAD+ in the cytosol. enoyl-[acyl-carrier-protein] reductase (NADH) (n-C12:0) (EC 1.3.1.9), encoded by WK5_RS15820.
- 10-methyl-dodecanoyl-ACP + H+ + Malonyl-[acyl-carrier protein] → 12-methyl-3-oxo-tetra-decanoyl-ACP + acyl carrier protein + CO2 in the cytosol. 10-methyl-dodecanoyl-ACPmalonyl-[acyl-carrier-protein] C-acyltransferase (decarboxylating) (EC 2.3.1.41), encoded by WK5_RS17030 and WK5_RS17010.
- 12-methyl-3-oxo-tetra-decanoyl-ACP + H+ + NADPH ⇌ 12-methyl-3-hydroxy-tetra-decanoyl-ACP + NADP+ in the cytosol. 12-methyl-3-oxo-tetra-decanoyl-ACPNADP+ oxidoreductase (EC 1.1.1.100), encoded by WK5_RS17020 or WK5_RS01050.
- 12-methyl-3-hydroxy-tetra-decanoyl-ACP → 12-methyl-trans-tetra-dec-2-enoyl-ACP + H2O in the cytosol. 12-methyl-3-hydroxy-tetra-decanoyl-ACP hydro-lyase (EC 4.2.1.59), no gene assigned.
- 12-methyl-trans-tetra-dec-2-enoyl-ACP + H+ + NADH → 12-methyl-tetra-decanoyl-ACP + NAD+ in the cytosol. 12-methyl-trans-tetra-dec-2-enoyl-ACPNAD+ oxidoreductase (A-specific) (EC 1.3.1.9), encoded by WK5_RS15820.
- 12-methyl-tetra-decanoyl-ACP + H+ + Malonyl-[acyl-carrier protein] → 14-methyl-3-oxo-hexa-decanoyl-ACP + acyl carrier protein + CO2 in the cytosol. 12-methyl-tetra-decanoyl-ACPmalonyl-[acyl-carrier-protein] C-acyltransferase (decarboxylating) (EC 2.3.1.41), encoded by WK5_RS17030 and WK5_RS17010.
- 14-methyl-3-oxo-hexa-decanoyl-ACP + H+ + NADPH ⇌ 14-methyl-3-hydroxy-hexa-decanoyl-ACP + NADP+ in the cytosol. 14-methyl-3-oxo-hexa-decanoyl-ACPNADP+ oxidoreductase (EC 1.1.1.100), encoded by WK5_RS01050 or WK5_RS17020.
- 14-methyl-3-hydroxy-hexa-decanoyl-ACP → 14-methyl-trans-hexa-dec-2-enoyl-ACP + H2O in the cytosol. 14-methyl-3-hydroxy-hexa-decanoyl-ACP hydro-lyase (EC 4.2.1.59), no gene assigned.
- 14-methyl-trans-hexa-dec-2-enoyl-ACP + H+ + NADH → 14-methyl-hexa-decanoyl-ACP + NAD+ in the cytosol. 14-methyl-trans-hexa-dec-2-enoyl-ACPNAD+ oxidoreductase (A-specific) (EC 1.3.1.9), encoded by WK5_RS15820.
- 11-methyl-dodecanoyl-ACP + H+ + Malonyl-[acyl-carrier protein] → 13-methyl-3-oxo-tetra-decanoyl-ACP + acyl carrier protein + CO2 in the cytosol. 11-methyl-dodecanoyl-ACPmalonyl-[acyl-carrier-protein] C-acyltransferase (decarboxylating) (EC 2.3.1.41), encoded by WK5_RS17010 and WK5_RS17030.
- 13-methyl-3-oxo-tetra-decanoyl-ACP + H+ + NADPH ⇌ 13-methyl-3-hydroxy-tetra-decanoyl-ACP + NADP+ in the cytosol. 13-methyl-3-oxo-tetra-decanoyl-ACPNADP+ oxidoreductase (EC 1.1.1.100), encoded by WK5_RS01050 or WK5_RS17020.
- 13-methyl-3-hydroxy-tetra-decanoyl-ACP → 13-methyl-trans-tetra-dec-2-enoyl-ACP + H2O in the cytosol. 13-methyl-3-hydroxy-tetra-decanoyl-ACP hydro-lyase (EC 4.2.1.59), no gene assigned.
- 13-methyl-trans-tetra-dec-2-enoyl-ACP + H+ + NADH → 13-methyl-tetra-decanoyl-ACP + NAD+ in the cytosol. 13-methyl-trans-tetra-dec-2-enoyl-ACPNAD+ oxidoreductase (A-specific) (EC 1.3.1.9), encoded by WK5_RS15820.
- 13-methyl-tetra-decanoyl-ACP + H+ + Malonyl-[acyl-carrier protein] → 15-methyl-3-oxo-hexa-decanoyl-ACP + acyl carrier protein + CO2 in the cytosol. 13-methyl-tetra-decanoyl-ACPmalonyl-[acyl-carrier-protein] C-acyltransferase (decarboxylating) (EC 2.3.1.41), encoded by WK5_RS17010 and WK5_RS17030.
- 15-methyl-3-oxo-hexa-decanoyl-ACP + H+ + NADPH ⇌ 15-methyl-3-hydroxy-hexa-decanoyl-ACP + NADP+ in the cytosol. 15-methyl-3-oxo-hexa-decanoyl-ACPNADP+ oxidoreductase (EC 1.1.1.100), encoded by WK5_RS17020 or WK5_RS01050.
- 15-methyl-3-hydroxy-hexa-decanoyl-ACP → 15-methyl-trans-hexa-dec-2-enoyl-ACP + H2O in the cytosol. 15-methyl-3-hydroxy-hexa-decanoyl-ACP hydro-lyase (EC 4.2.1.59), no gene assigned.
- 15-methyl-trans-hexa-dec-2-enoyl-ACP + H+ + NADH → 15-methyl-hexa-decanoyl-ACP + NAD+ in the cytosol. 15-methyl-trans-hexa-dec-2-enoyl-ACPNAD+ oxidoreductase (A-specific) (EC 1.3.1.9), encoded by WK5_RS15820.
- 12-methyl-tridecanoyl-ACP + H+ + Malonyl-[acyl-carrier protein] → 14-methyl-3-oxo-pentadecanoyl-ACP + acyl carrier protein + CO2 in the cytosol. 12-methyl-tridecanoyl-ACPmalonyl-[acyl-carrier-protein] C-acyltransferase (decarboxylating) (EC 2.3.1.41), encoded by WK5_RS17030 and WK5_RS17010.
- 14-methyl-3-oxo-pentadecanoyl-ACP + H+ + NADPH ⇌ 14-methyl-3-hydroxy-pentadecanoyl-ACP + NADP+ in the cytosol. 14-methyl-3-oxo-pentadecanoyl-ACPNADP+ oxidoreductase (EC 1.1.1.100), encoded by WK5_RS17020 or WK5_RS01050.
- 2-methylpropionyl-ACP,isobutyryl-ACP + H+ + Malonyl-[acyl-carrier protein] → 4-methyl-3-oxo-pentanoyl-ACP + acyl carrier protein + CO2 in the cytosol. 2-methylpropionyl-ACPmalonyl-[acyl-carrier-protein] C-acyltransferase (decarboxylating) (EC 2.3.1.41), encoded by WK5_RS17030 and WK5_RS17010.
- 4-methyl-3-oxo-pentanoyl-ACP + H+ + NADPH ⇌ 4-methyl-3-hydroxy-pentanoyl-ACP + NADP+ in the cytosol. 4-methyl-3-oxo-pentanoyl-ACPNADP+ oxidoreductase (EC 1.1.1.100), encoded by WK5_RS01050 or WK5_RS17020.
- 3-methylbutanoyl-ACP,isovaleryl-ACP + H+ + Malonyl-[acyl-carrier protein] → 5-methyl-3-oxo-hexanoyl-ACP + acyl carrier protein + CO2 in the cytosol. 3-methylbutanoyl-ACPmalonyl-[acyl-carrier-protein] C-acyltransferase (decarboxylating) (EC 2.3.1.41), encoded by WK5_RS17030 and WK5_RS17010.
- 5-methyl-3-oxo-hexanoyl-ACP + H+ + NADPH ⇌ 5-methyl-3-hydroxy-hexanoyl-ACP + NADP+ in the cytosol. 5-methyl-3-oxo-hexanoyl-ACPNADP+ oxidoreductase (EC 1.1.1.100), encoded by WK5_RS17020 or WK5_RS01050.
- 5-methyl-3-hydroxy-hexanoyl-ACP → 5-methyl-trans-hex-2-enoyl-ACP + H2O in the cytosol. 5-methyl-3-hydroxy-hexanoyl-ACP hydro-lyase (EC 4.2.1.59), no gene assigned.
- 5-methyl-trans-hex-2-enoyl-ACP + H+ + NADH → 5-methyl-hexanoyl-ACP + NAD+ in the cytosol. 5-methyl-trans-hex-2-enoyl-ACPNAD+ oxidoreductase (A-specific) (EC 1.3.1.9), encoded by WK5_RS15820.
- 5-methyl-hexanoyl-ACP + H+ + Malonyl-[acyl-carrier protein] → 7-methyl-3-oxo-octanoyl-ACP + acyl carrier protein + CO2 in the cytosol. 5-methyl-hexanoyl-ACPmalonyl-[acyl-carrier-protein] C-acyltransferase (decarboxylating) (EC 2.3.1.41), encoded by WK5_RS17030 and WK5_RS17010.
- 7-methyl-3-oxo-octanoyl-ACP + H+ + NADPH ⇌ 7-methyl-3-hydroxy-octanoyl-ACP + NADP+ in the cytosol. 7-methyl-3-oxo-octanoyl-ACPNADP+ oxidoreductase (EC 1.1.1.100), encoded by WK5_RS01050 or WK5_RS17020.
- 7-methyl-3-hydroxy-octanoyl-ACP → 7-methyl-trans-oct-2-enoyl-ACP + H2O in the cytosol. 7-methyl-3-hydroxy-octanoyl-ACP hydro-lyase (EC 4.2.1.59), no gene assigned.
- 7-methyl-trans-oct-2-enoyl-ACP + H+ + NADH → 7-methyl-octanoyl-ACP + NAD+ in the cytosol. 7-methyl-trans-oct-2-enoyl-ACPNAD+ oxidoreductase (A-specific) (EC 1.3.1.9), encoded by WK5_RS15820.
- 7-methyl-octanoyl-ACP + H+ + Malonyl-[acyl-carrier protein] → 9-methyl-3-oxo-decanoyl-ACP + acyl carrier protein + CO2 in the cytosol. 7-methyl-octanoyl-ACPmalonyl-[acyl-carrier-protein] C-acyltransferase (decarboxylating) (EC 2.3.1.41), encoded by WK5_RS17010 and WK5_RS17030.
- 9-methyl-3-oxo-decanoyl-ACP + H+ + NADPH ⇌ 9-methyl-3-hydroxy-decanoyl-ACP + NADP+ in the cytosol. 9-methyl-3-oxo-decanoyl-ACPNADP+ oxidoreductase (EC 1.1.1.100), encoded by WK5_RS01050 or WK5_RS17020.
- 9-methyl-3-hydroxy-decanoyl-ACP → 9-methyl-trans-dec-2-enoyl-ACP + H2O in the cytosol. 9-methyl-3-hydroxy-decanoyl-ACP hydro-lyase (EC 4.2.1.59), no gene assigned.
- 9-methyl-trans-dec-2-enoyl-ACP + H+ + NADH → 9-methyl-decanoyl-ACP + NAD+ in the cytosol. 9-methyl-trans-dec-2-enoyl-ACPNAD+ oxidoreductase (A-specific) (EC 1.3.1.9), encoded by WK5_RS15820.
- 9-methyl-decanoyl-ACP + H+ + Malonyl-[acyl-carrier protein] → 11-methyl-3-oxo-dodecanoyl-ACP + acyl carrier protein + CO2 in the cytosol. 9-methyl-decanoyl-ACPmalonyl-[acyl-carrier-protein] C-acyltransferase (decarboxylating) (EC 2.3.1.41), encoded by WK5_RS17010 and WK5_RS17030.
- 11-methyl-3-oxo-dodecanoyl-ACP + H+ + NADPH ⇌ 11-methyl-3-hydroxy-dodecanoyl-ACP + NADP+ in the cytosol. 11-methyl-3-oxo-dodecanoyl-ACPNADP+ oxidoreductase (EC 1.1.1.100), encoded by WK5_RS17020 or WK5_RS01050.
- 11-methyl-3-hydroxy-dodecanoyl-ACP → 11-methyl-trans-dodec-2-enoyl-ACP + H2O in the cytosol. 11-methyl-3-hydroxy-dodecanoyl-ACP hydro-lyase (EC 4.2.1.59), no gene assigned.
- 11-methyl-trans-dodec-2-enoyl-ACP + H+ + NADH → 11-methyl-dodecanoyl-ACP + NAD+ in the cytosol. 11-methyl-trans-dodec-2-enoyl-ACPNAD+ oxidoreductase (A-specific) (EC 1.3.1.9), encoded by WK5_RS15820.
- 2-methylbutanoyl-ACP,2-methylbutyryl-ACP + H+ + Malonyl-[acyl-carrier protein] → 4-methyl-3-oxo-hexanoyl-ACP + acyl carrier protein + CO2 in the cytosol. 4-methyl-3-oxo-hexanoyl-ACPmalonyl-[acyl-carrier-protein] C-acyltransferase (decarboxylating) (EC 2.3.1.41), encoded by WK5_RS17030 and WK5_RS17010.
- 4-methyl-3-oxo-hexanoyl-ACP + H+ + NADPH ⇌ 4-methyl-3-hydroxy-hexanoyl-ACP + NADP+ in the cytosol. 4-methyl-3-oxo-hexanoyl-ACPNADP+ oxidoreductase (EC 1.1.1.100), encoded by WK5_RS01050 or WK5_RS17020.
- 4-methyl-3-hydroxy-hexanoyl-ACP → 4-methyl-trans-hex-2-enoyl-ACP + H2O in the cytosol. 4-methyl-3-hydroxy-hexanoyl-ACP hydro-lyase (EC 4.2.1.59), no gene assigned.
- 4-methyl-trans-hex-2-enoyl-ACP + H+ + NADH → 4-methyl-hexanoyl-ACP + NAD+ in the cytosol. 4-methyl-trans-hex-2-enoyl-ACPNAD+ oxidoreductase (A-specific) (EC 1.3.1.9), encoded by WK5_RS15820.
- 4-methyl-hexanoyl-ACP + H+ + Malonyl-[acyl-carrier protein] → 6-methyl-3-oxo-octanoyl-ACP + acyl carrier protein + CO2 in the cytosol. 4-methyl-hexanoyl-ACPmalonyl-[acyl-carrier-protein] C-acyltransferase (decarboxylating) (EC 2.3.1.41), encoded by WK5_RS17010 and WK5_RS17030.
- 6-methyl-3-oxo-octanoyl-ACP + H+ + NADPH ⇌ 6-methyl-3-hydroxy-octanoyl-ACP + NADP+ in the cytosol. 6-methyl-3-oxo-octanoyl-ACPNADP+ oxidoreductase (EC 1.1.1.100), encoded by WK5_RS01050 or WK5_RS17020.
- 6-methyl-3-hydroxy-octanoyl-ACP → 6-methyl-trans-oct-2-enoyl-ACP + H2O in the cytosol. 6-methyl-3-hydroxy-octanoyl-ACP hydro-lyase (EC 4.2.1.59), no gene assigned.
- 6-methyl-trans-oct-2-enoyl-ACP + H+ + NADH → 6-methyl-octanoyl-ACP + NAD+ in the cytosol. 6-methyl-trans-oct-2-enoyl-ACPNAD+ oxidoreductase (A-specific) (EC 1.3.1.9), encoded by WK5_RS15820.
- 6-methyl-octanoyl-ACP + H+ + Malonyl-[acyl-carrier protein] → 8-methyl-3-oxo-decanoyl-ACP + acyl carrier protein + CO2 in the cytosol. 6-methyl-octanoyl-ACPmalonyl-[acyl-carrier-protein] C-acyltransferase (decarboxylating) (EC 2.3.1.41), encoded by WK5_RS17030 and WK5_RS17010.
- 8-methyl-3-oxo-decanoyl-ACP + H+ + NADPH ⇌ 8-methyl-3-hydroxy-decanoyl-ACP + NADP+ in the cytosol. 8-methyl-3-oxo-decanoyl-ACPNADP+ oxidoreductase (EC 1.1.1.100), encoded by WK5_RS17020 or WK5_RS01050.
- 8-methyl-3-hydroxy-decanoyl-ACP → 8-methyl-trans-dec-2-enoyl-ACP + H2O in the cytosol. 8-methyl-3-hydroxy-decanoyl-ACP hydro-lyase (EC 4.2.1.59), no gene assigned.
- 8-methyl-trans-dec-2-enoyl-ACP + H+ + NADH → 8-methyl-decanoyl-ACP + NAD+ in the cytosol. 8-methyl-trans-dec-2-enoyl-ACPNAD+ oxidoreductase (A-specific) (EC 1.3.1.9), encoded by WK5_RS15820.
- 8-methyl-decanoyl-ACP + H+ + Malonyl-[acyl-carrier protein] → 10-methyl-3-oxo-dodecanoyl-ACP + acyl carrier protein + CO2 in the cytosol. 8-methyl-decanoyl-ACPmalonyl-[acyl-carrier-protein] C-acyltransferase (decarboxylating) (EC 2.3.1.41), encoded by WK5_RS17030 and WK5_RS17010.
- 10-methyl-3-oxo-dodecanoyl-ACP + H+ + NADPH ⇌ 10-methyl-3-hydroxy-dodecanoyl-ACP + NADP+ in the cytosol. 10-methyl-3-oxo-dodecanoyl-ACPNADP+ oxidoreductase (EC 1.1.1.100), encoded by WK5_RS17020 or WK5_RS01050.
- 10-methyl-3-hydroxy-dodecanoyl-ACP → 10-methyl-trans-dodec-2-enoyl-ACP + H2O in the cytosol. 10-methyl-3-hydroxy-dodecanoyl-ACP hydro-lyase (EC 4.2.1.59), no gene assigned.
- 10-methyl-trans-dodec-2-enoyl-ACP + H+ + NADH → 10-methyl-dodecanoyl-ACP + NAD+ in the cytosol. 10-methyl-trans-dodec-2-enoyl-ACPNAD+ oxidoreductase (A-specific) (EC 1.3.1.9), encoded by WK5_RS15820.
- 4-methyl-pentanoyl-ACP + H+ + Malonyl-[acyl-carrier protein] → 6-methyl-3-oxo-heptanoyl-ACP + acyl carrier protein + CO2 in the cytosol. 4-methyl-pentanoyl-ACPmalonyl-[acyl-carrier-protein] C-acyltransferase (decarboxylating) (EC 2.3.1.41), encoded by WK5_RS17030 and WK5_RS17010.
- 6-methyl-3-oxo-heptanoyl-ACP + H+ + NADPH ⇌ 6-methyl-3-hydroxy-heptanoyl-ACP + NADP+ in the cytosol. 6-methyl-3-oxo-heptanoyl-ACPNADP+ oxidoreductase (EC 1.1.1.100), encoded by WK5_RS01050 or WK5_RS17020.
- Butyryl-ACP (n-C4:0ACP) + H+ + Malonyl-[acyl-carrier protein] → 3-Oxohexanoyl-[acyl-carrier protein] + acyl carrier protein + CO2 in the cytosol. 3-oxoacyl-[acyl-carrier-protein] synthase (n-C6:0) (EC 2.3.1.41), encoded by (WK5_RS17010 and WK5_RS17030) or WK5_RS10865.
- 3-Oxohexanoyl-[acyl-carrier protein] + H+ + NADPH ⇌ (R)-3-Hydroxyhexanoyl-[acyl-carrier protein] + NADP+ in the cytosol. 3-oxoacyl-[acyl-carrier-protein] reductase (n-C6:0) (EC 1.1.1.100), encoded by WK5_RS17020 or WK5_RS01050.
- (R)-3-Hydroxyhexanoyl-[acyl-carrier protein] → H2O + trans-Hex-2-enoyl-[acyl-carrier protein] in the cytosol. 3-hydroxyacyl-[acyl-carrier-protein] dehydratase (n-C6:0) (EC 4.2.1.59), no gene assigned.
- H+ + NADH + trans-Hex-2-enoyl-[acyl-carrier protein] → Hexanoyl-ACP (n-C6:0ACP) + NAD+ in the cytosol. enoyl-[acyl-carrier-protein] reductase (NADH) (n-C6:0) (EC 1.3.1.9), encoded by WK5_RS15820.
- H+ + Hexanoyl-ACP (n-C6:0ACP) + Malonyl-[acyl-carrier protein] → 3-Oxooctanoyl-[acyl-carrier protein] + acyl carrier protein + CO2 in the cytosol. 3-oxoacyl-[acyl-carrier-protein] synthase (n-C8:0) (EC 2.3.1.41), encoded by (WK5_RS17010 and WK5_RS17030) or WK5_RS10865.
- 3-Oxooctanoyl-[acyl-carrier protein] + H+ + NADPH ⇌ (R)-3-Hydroxyoctanoyl-[acyl-carrier protein] + NADP+ in the cytosol. 3-oxoacyl-[acyl-carrier-protein] reductase (n-C8:0) (EC 1.1.1.100), encoded by WK5_RS01050 or WK5_RS17020.
- (R)-3-Hydroxyoctanoyl-[acyl-carrier protein] → H2O + trans-Oct-2-enoyl-[acyl-carrier protein] in the cytosol. 3-hydroxyacyl-[acyl-carrier-protein] dehydratase (n-C8:0) (EC 4.2.1.59), no gene assigned.
- H+ + NADH + trans-Oct-2-enoyl-[acyl-carrier protein] → NAD+ + Octanoyl-ACP (n-C8:0ACP) in the cytosol. enoyl-[acyl-carrier-protein] reductase (NADH) (n-C8:0) (EC 1.3.1.9), encoded by WK5_RS15820.
- 6-methyl-heptanoyl-ACP + H+ + Malonyl-[acyl-carrier protein] → 8-methyl-3-oxo-nonanoyl-ACP + acyl carrier protein + CO2 in the cytosol. 6-methyl-heptanoyl-ACPmalonyl-[acyl-carrier-protein] C-acyltransferase (decarboxylating) (EC 2.3.1.41), encoded by WK5_RS17010 and WK5_RS17030.
- 8-methyl-3-oxo-nonanoyl-ACP + H+ + NADPH ⇌ 8-methyl-3-hydroxy-nonanoyl-ACP + NADP+ in the cytosol. 8-methyl-3-oxo-nonanoyl-ACPNADP+ oxidoreductase (EC 1.1.1.100), encoded by WK5_RS01050 or WK5_RS17020.
- 8-methyl-nonanoyl-ACP + H+ + Malonyl-[acyl-carrier protein] → 10-methyl-3-oxo-undecanoyl-ACP + acyl carrier protein + CO2 in the cytosol. 8-methyl-nonanoyl-ACPmalonyl-[acyl-carrier-protein] C-acyltransferase (decarboxylating) (EC 2.3.1.41), encoded by WK5_RS17030 and WK5_RS17010.
- 10-methyl-3-oxo-undecanoyl-ACP + H+ + NADPH ⇌ 10-methyl-3-hydroxy-undecanoyl-ACP + NADP+ in the cytosol. 10-methyl-3-oxo-undecanoyl-ACPNADP+ oxidoreductase (EC 1.1.1.100), encoded by WK5_RS01050 or WK5_RS17020.
- Acetyl-ACP + H+ + Malonyl-[acyl-carrier protein] → acyl carrier protein + Acetoacetyl-ACP + CO2 in the cytosol. beta-ketoacyl-ACP synthase (EC 2.3.1.41), encoded by (WK5_RS17030 and WK5_RS17010) or WK5_RS10865.
- Acetoacetyl-ACP + H+ + NADPH ⇌ (3R)-3-Hydroxyacyl-[acyl-carrier protein] + NADP+ in the cytosol. 3-oxoacyl-[acyl-carrier-protein] reductase (n-C4:0) (EC 1.1.1.100), encoded by WK5_RS01050 or WK5_RS17020.
- (3R)-3-Hydroxyacyl-[acyl-carrier protein] → But-2-enoyl-[acyl-carrier protein] + H2O in the cytosol. 3-hydroxyacyl-[acyl-carrier-protein] dehydratase (n-C4:0) (EC 4.2.1.59), no gene assigned.
- But-2-enoyl-[acyl-carrier protein] + H+ + NADH → Butyryl-ACP (n-C4:0ACP) + NAD+ in the cytosol. enoyl-[acyl-carrier-protein] reductase (NADH) (n-C4:0) (EC 1.3.1.9), encoded by WK5_RS15820.
- 12-methyl-trans-tridec-2-enoyl-ACP + H+ + NADH → 12-methyl-tridecanoyl-ACP + NAD+ in the cytosol. 12-methyl-trans-tridec-2-enoyl-ACPNAD+ oxidoreductase (A-specific) (EC 1.3.1.9), encoded by WK5_RS15820.
- 14-methyl-trans-pentadec-2-enoyl-ACP + H+ + NADH → 14-methyl-pentadecanoyl-ACP + NAD+ in the cytosol. 14-methyl-trans-pentadec-2-enoyl-ACPNAD+ oxidoreductase (A-specific) (EC 1.3.1.9), encoded by WK5_RS15820.
- 4-methyl-trans-pent-2-enoyl-ACP + H+ + NADH → 4-methyl-pentanoyl-ACP + NAD+ in the cytosol. 4-methyl-trans-pent-2-enoyl-ACPNAD+ oxidoreductase (A-specific) (EC 1.3.1.9), encoded by WK5_RS15820.
- 6-methyl-trans-hept-2-enoyl-ACP + H+ + NADH → 6-methyl-heptanoyl-ACP + NAD+ in the cytosol. 6-methyl-trans-hept-2-enoyl-ACPNAD+ oxidoreductase (A-specific) (EC 1.3.1.9), encoded by WK5_RS15820.
- 8-methyl-trans-non-2-enoyl-ACP + H+ + NADH → 8-methyl-nonanoyl-ACP + NAD+ in the cytosol. 8-methyl-trans-non-2-enoyl-ACPNAD+ oxidoreductase (A-specific) (EC 1.3.1.9), encoded by WK5_RS15820.
- 2-Methylprop-2-enoyl-CoA + H2O → (S)-3-Hydroxyisobutyryl-CoA in the cytosol. 3-hydroxyacyl-CoA dehydratase (3-hydroxyisobutyryl-CoA) (EC 4.2.1.17), encoded by WK5_RS02995 or WK5_RS10780 or WP_001519183.1.
- (R)-3-hydroxybutanoyl-CoA(4-) ⇌ crotonoyl-CoA(4-) + H2O in the cytosol. 3-hydroxyacyl-CoA ((R)-3-hydroxybutanoyl-CoA) (EC 4.2.1.55), encoded by WK5_RS01060.
- (S)-3-hydroxybutanoyl-CoA(4-) ⇌ crotonoyl-CoA(4-) + H2O in the cytosol. 3-hydroxyacyl-CoA dehydratase (3-hydroxybutanoyl-CoA) (EC 4.2.1.17), encoded by WK5_RS02995 or WK5_RS10780 or WP_001519183.1.
- 2-methylcrotonoyl-CoA(4-) + H2O ⇌ (2S,3S)-3-hydroxy-2-methylbutanoyl-CoA(4-) in the cytosol. 2-Methylprop-2-enoyl-CoA (2-Methylbut-2-enoyl-CoA) (EC 4.2.1.17), encoded by WK5_RS02995 or WP_001519183.1 or WK5_RS10780.
- (2S,3S)-3-hydroxy-2-methylbutanoyl-CoA(4-) + NAD+ ⇌ 2-methylacetoacetyl-CoA(4-) + H+ + NADH in the cytosol. 3-hydroxyacyl-CoA dehydrogenase (2-Methylacetoacetyl-CoA) (EC 1.1.1.35), encoded by (unknown gene and (WK5_RS10780 or WK5_RS02995)) or (WK5_RS10780 or WK5_RS02995).
- ATP + CoA + tetradecanoate (n-C14:0) → AMP + Diphosphate + Tetradecanoyl-CoA (n-C14:0CoA) in the cytosol. Fatty-Acid- Coenzyme A Ligase (Tetradecanoate) (EC 6.2.1.3), encoded by WK5_RS13825 or WP_001295492.1.
- ATP + CoA + Hexadecanoate (n-C16:0) → AMP + Palmitoyl-CoA (n-C16:0CoA) + Diphosphate in the cytosol. C160 Fatty Acid Activation (EC 6.2.1.3), encoded by WP_001295492.1 or WK5_RS13825.
- ATP + CoA + Hexadecenoate (n-C16:1) ⇌ AMP + Hexadecenoyl-CoA (n-C16:1CoA) + Diphosphate in the cytosol. Fatty-Acid- Coenzyme A Ligase (Hexadecenoate), encoded by WK5_RS13825 or WP_001295492.1.
- ATP + CoA + octadecanoate (n-C18:0) → AMP + Diphosphate + Stearoyl-CoA (n-C18:0CoA) in the cytosol. C180 Fatty Acid Activation (EC 6.2.1.3), encoded by WP_001295492.1 or WK5_RS13825.
- ATP + CoA + octadecenoate (n-C18:1) → AMP + Octadecenoyl-CoA (n-C18:1CoA) + Diphosphate in the cytosol. C181 Fatty Acid Activation (EC 6.2.1.3), encoded by WK5_RS13825 or WP_001295492.1.
- ATP + CoA + Fatty acid (Anteiso-C15:0) ⇌ fa4coa,Anteiso-C15:0 CoA Anteisopentadecanoyl-CoA + AMP + Diphosphate in the cytosol. fatty-acid--CoA ligase (ANTEISO15) (EC 6.2.1.3), encoded by WK5_RS13825 or WP_001295492.1.
- ATP + CoA + Fatty acid (Anteiso-C17:0) ⇌ fa12coa,Anteiso-C17:0 CoA Anteisoheptadecanoyl-CoA + AMP + Diphosphate in the cytosol. fatty-acid--CoA ligase (ANTEISO17) (EC 6.2.1.3), encoded by WP_001295492.1 or WK5_RS13825.
- ATP + CoA + Fatty acid (Iso-C14:0) ⇌ AMP + fa1coa,Iso-C14:0 CoA Isotetradecanoyl-CoA + Diphosphate in the cytosol. fatty-acid--CoA ligase (ISO14) (EC 6.2.1.3), encoded by WP_001295492.1 or WK5_RS13825.
- ATP + CoA + Fatty acid (Iso-C15:0) ⇌ AMP + fa3coa,Iso-C15:0 CoA Isopentadecanoyl-CoA + Diphosphate in the cytosol. fatty-acid--CoA ligase (ISO15) (EC 6.2.1.3), encoded by WP_001295492.1 or WK5_RS13825.
- ATP + CoA + Fatty acid (iso-C16:0) ⇌ AMP + fa6coa,Iso-C16:0 CoA Isohexadecanoyl-CoA + Diphosphate in the cytosol. fatty-acid--CoA ligase (ISO16) (EC 6.2.1.3), encoded by WK5_RS13825 or WP_001295492.1.
- ATP + CoA + Fatty acid (Iso-C17:0) ⇌ AMP + fa11coa, Iso-C17:0 CoA Isoheptadecanoyl-CoA + Diphosphate in the cytosol. fatty-acid--CoA ligase (ISO17) (EC 6.2.1.3), encoded by WP_001295492.1 or WK5_RS13825.
- Acetoacetyl-CoA + H+ + NADH ⇌ (S)-3-hydroxybutanoyl-CoA(4-) + NAD+ in the cytosol. 3-hydroxyacyl-CoA dehydrogenase (acetoacetyl-CoA) (EC 1.1.1.35), encoded by ((WK5_RS02995 or WK5_RS10780) and unknown gene) or (WK5_RS02995 or WK5_RS10780).
- 3-Oxohexanoyl-CoA + H+ + NADH ⇌ (S)-3-Hydroxyhexanoyl-CoA + NAD+ in the cytosol. 3-hydroxyacyl-CoA dehydrogenase (3-oxohexanoyl-CoA) (EC 1.1.1.35), encoded by ((WK5_RS02995 or WK5_RS10780) and unknown gene) or (WK5_RS02995 or WK5_RS10780).
- 3-Oxooctanoyl-CoA + H+ + NADH ⇌ (S)-3-Hydroxyoctanoyl-CoA + NAD+ in the cytosol. 3-hydroxyacyl-CoA dehydrogenase (3-oxooctanoyl-CoA) (EC 1.1.1.35), encoded by ((WK5_RS10780 or WK5_RS02995) and unknown gene) or (WK5_RS02995 or WK5_RS10780).
- (S)-3-Hydroxyoctanoyl-CoA ⇌ H2O + trans-Oct-2-enoyl-CoA in the cytosol. 3-hydroxyacyl-CoA dehydratase (3-hydroxyoctanoyl-CoA) (EC 4.2.1.17), encoded by WK5_RS10780 or WP_001519183.1 or WK5_RS02995.
- 3-Oxodecanoyl-CoA + H+ + NADH ⇌ (S)-3-Hydroxydecanoyl-CoA + NAD+ in the cytosol. 3-hydroxyacyl-CoA dehydrogenase (3-oxodecanoyl-CoA) (EC 1.1.1.35), encoded by ((WK5_RS02995 or WK5_RS10780) and unknown gene) or (WK5_RS10780 or WK5_RS02995).
- (S)-3-Hydroxydecanoyl-CoA ⇌ trans-Dec-2-enoyl-CoA + H2O in the cytosol. 3-hydroxyacyl-CoA dehydratase (3-hydroxydecanoyl-CoA) (EC 4.2.1.17), encoded by WK5_RS02995 or WP_001519183.1 or WK5_RS10780.
- 3-Oxododecanoyl-CoA + H+ + NADH ⇌ (S)-3-Hydroxydodecanoyl-CoA + NAD+ in the cytosol. 3-hydroxyacyl-CoA dehydrogenase (3-oxododecanoyl-CoA) (EC 1.1.1.35), encoded by (unknown gene and (WK5_RS02995 or WK5_RS10780)) or (WK5_RS02995 or WK5_RS10780).
- (S)-3-Hydroxydodecanoyl-CoA ⇌ trans-Dodec-2-enoyl-CoA + H2O in the cytosol. 3-hydroxyacyl-CoA dehydratase (3-hydroxydodecanoyl-CoA) (EC 4.2.1.17), encoded by WK5_RS10780 or WP_001519183.1 or WK5_RS02995.
- 3-Oxotetradecanoyl-CoA + H+ + NADH ⇌ (S)-3-Hydroxytetradecanoyl-CoA + NAD+ in the cytosol. 3-hydroxyacyl-CoA dehydrogenase (3-oxotetradecanoyl-CoA) (EC 1.1.1.35), encoded by ((WK5_RS02995 or WK5_RS10780) and unknown gene) or (WK5_RS10780 or WK5_RS02995).
- (S)-3-Hydroxytetradecanoyl-CoA ⇌ H2O + trans-Tetradec-2-enoyl-CoA in the cytosol. 3-hydroxyacyl-CoA dehydratase (3-hydroxytetradecanoyl-CoA) (EC 4.2.1.17), encoded by WK5_RS10780 or WP_001519183.1 or WK5_RS02995.
- 3-oxopalmitoyl-CoA(4-) + H+ + NADH ⇌ (S)-3-Hydroxyhexadecanoyl-CoA + NAD+ in the cytosol. 3-hydroxyacyl-CoA dehydrogenase (3-oxohexadecanoyl-CoA) (EC 1.1.1.35), encoded by (unknown gene and (WK5_RS10780 or WK5_RS02995)) or (WK5_RS10780 or WK5_RS02995).
- (S)-3-Hydroxyhexadecanoyl-CoA ⇌ H2O + trans-Hexadec-2-enoyl-CoA in the cytosol. 3-hydroxyacyl-CoA dehydratase (3-hydroxyhexadecanoyl-CoA) (EC 4.2.1.17), encoded by WK5_RS02995 or WK5_RS10780 or WP_001519183.1.
- (3S)-3-Hydroxyadipyl-CoA + NAD+ → H+ + NADH + 3-Oxoadipyl-CoA in the cytosol. 3-hydroxyadipyl-CoA dehydrogenase (NADH) (EC 1.1.1.35), encoded by (unknown gene and (WK5_RS10780 or WK5_RS02995)) or (WK5_RS02995 or WK5_RS10780).
- docosanoylcoa + H2O ⇌ CoA + Behenic acid + H+ in the cytosol. Palmitoyl Coenzyme A Hydrolase, encoded by WK5_RS11695 or WK5_RS20605.
- H2O + tetracosanoyl-CoA (n-C24:0CoA) ⇌ CoA + H+ + lignocerate in the cytosol. Palmitoyl Coenzyme A Hydrolase (EC 3.1.2.2), encoded by WK5_RS20605 or WK5_RS11695.
- H2O + nervonyl coenzyme A ⇌ CoA + H+ + nervonate in the cytosol. RE3237, encoded by WK5_RS11695 or WK5_RS20605.
- 11-cis-eicosenoyl-CoA + H2O ⇌ Eicosenoic acid + CoA + H+ in the cytosol. RE3238, encoded by WK5_RS20605 or WK5_RS11695.
- cis-13-docosenoyl-CoA + H2O ⇌ CoA + docosenoic acid (C22:1) + H+ in the cytosol. RE3239, encoded by WK5_RS11695 or WK5_RS20605.

Genes: WK5_RS17020, WK5_RS01050, WK5_RS17010, WK5_RS17030, WK5_RS10865, WK5_RS15820, WK5_RS02995, WK5_RS10780, WP_001519183.1, WK5_RS01060, WK5_RS13825, WP_001295492.1, WK5_RS11695, WK5_RS20605